Biosynthesis of cofactors - Pandoraea commovens (part 2 of 2)
KEGG pathway pcom01240
Organism: Pandoraea commovens (Prokaryotes > Bacteria > Betaproteobacteria > Pandoraea)
Genes are placed on KEGG's reference pathway by orthology. The organism may not use every step.

Riboflavin biosynthesis, plants and bacteria, GTP => riboflavin/FMN/FAD (module M00125, partly present)
2. 2,5-Diamino-6-(5-phospho-D-ribosylamino)pyrimidin-4(3H)-one => 5-Amino-6-(5'-phosphoribosylamino)uracil. 2,5-Diamino-6-(5-phospho-D-ribosylamino)pyrimidin-4(3H)-one + H2O <=> 5-Amino-6-(5'-phosphoribosylamino)uracil + Ammonia (R03459, EC 3.5.4.26). Catalysed by diaminohydroxyphosphoribosylaminopyrimidine deaminase / 5-amino-6-(5-phosphoribosylamino)uracil reductase: ribD (NTU39_06720).
3. 5-Amino-6-(5'-phosphoribosylamino)uracil => 5-Amino-6-(5'-phospho-D-ribitylamino)uracil. 5-Amino-6-(5'-phospho-D-ribitylamino)uracil + NADP+ <=> 5-Amino-6-(5'-phosphoribosylamino)uracil + NADPH + H+ (R03458, EC 1.1.1.193). Catalysed by diaminohydroxyphosphoribosylaminopyrimidine deaminase / 5-amino-6-(5-phosphoribosylamino)uracil reductase: ribD.
4. 5-Amino-6-(5'-phospho-D-ribitylamino)uracil => 5-Amino-6-(1-D-ribitylamino)uracil. Reaction R07280. No gene is listed for this step.
5. New starting compound: D-Ribulose 5-phosphate => L-3,4-Dihydroxybutan-2-one 4-phosphate. D-Ribulose 5-phosphate <=> L-3,4-Dihydroxybutan-2-one 4-phosphate + Formate (R07281, EC 4.1.99.12). Catalysed by 3,4-dihydroxy 2-butanone 4-phosphate synthase: ribB (NTU39_18545); 3,4-dihydroxy 2-butanone 4-phosphate synthase / GTP cyclohydrolase II: ribBA.
6. 5-Amino-6-(1-D-ribitylamino)uracil + L-3,4-Dihydroxybutan-2-one 4-phosphate => 6,7-Dimethyl-8-(D-ribityl)lumazine. 5-Amino-6-(1-D-ribitylamino)uracil + L-3,4-Dihydroxybutan-2-one 4-phosphate <=> 6,7-Dimethyl-8-(D-ribityl)lumazine + 2 H2O + Orthophosphate (R04457, EC 2.5.1.78). Catalysed by 6,7-dimethyl-8-ribityllumazine synthase: ribH (NTU39_06655), NTU39_07960.
7. 6,7-Dimethyl-8-(D-ribityl)lumazine => Riboflavin. 2 6,7-Dimethyl-8-(D-ribityl)lumazine <=> Riboflavin + 5-Amino-6-(1-D-ribitylamino)uracil (R00066, EC 2.5.1.9). Catalysed by riboflavin synthase: NTU39_11435.
8. Riboflavin => FMN. ATP + Riboflavin <=> ADP + FMN (R00549, EC 2.7.1.26). Catalysed by riboflavin kinase / FMN adenylyltransferase: NTU39_21035.
9. FMN => FAD. ATP + FMN <=> Diphosphate + FAD (R00161, EC 2.7.7.2). Catalysed by riboflavin kinase / FMN adenylyltransferase: NTU39_21035.

De novo pyrimidine biosynthesis, glutamine (+ PRPP) => UMP (module M00051, partly present)
1. L-Glutamine => Carbamoyl phosphate. 2 ATP + L-Glutamine + HCO3- + H2O <=> 2 ADP + Orthophosphate + L-Glutamate + Carbamoyl phosphate (R00575, EC 6.3.5.5). Catalysed by carbamoyl-phosphate synthase large subunit: carB (NTU39_18105); carbamoyl-phosphate synthase small subunit: carA (NTU39_18115).
2. Carbamoyl phosphate => N-Carbamoyl-L-aspartate. Carbamoyl phosphate + L-Aspartate <=> Orthophosphate + N-Carbamoyl-L-aspartate (R01397, EC 2.1.3.2). Catalysed by aspartate carbamoyltransferase catalytic subunit: NTU39_18660.
3. N-Carbamoyl-L-aspartate => (S)-Dihydroorotate. (S)-Dihydroorotate + H2O <=> N-Carbamoyl-L-aspartate (R01993, EC 3.5.2.3). Catalysed by dihydroorotase: pyrC (NTU39_04810), NTU39_17900, NTU39_23030.
4. (S)-Dihydroorotate => Orotate. (S)-Dihydroorotate + Quinone <=> Orotate + Hydroquinone (R01868, EC 1.3.5.2). Catalysed by dihydroorotate dehydrogenase: NTU39_11170. Alternatively: (S)-Dihydroorotate + NAD+ <=> Orotate + H+ + NADH (R01869, EC 1.3.1.14). Catalysed by dihydroorotate dehydrogenase electron transfer subunit: NTU39_09500; dihydroorotate dehydrogenase (NAD+) catalytic subunit: NTU39_09495.
5. Orotate + 5-Phospho-alpha-D-ribose 1-diphosphate => Orotidine 5'-phosphate. Orotidine 5'-phosphate + Diphosphate <=> Orotate + 5-Phospho-alpha-D-ribose 1-diphosphate (R01870, EC 2.4.2.10). Catalysed by orotate phosphoribosyltransferase: NTU39_25505.
6. Orotidine 5'-phosphate => UMP. Orotidine 5'-phosphate <=> UMP + CO2 (R00965, EC 4.1.1.23). Catalysed by orotidine-5'-phosphate decarboxylase: pyrF (NTU39_23615).

Pimeloyl-ACP biosynthesis, BioC-BioH pathway, malonyl-ACP => pimeloyl-ACP (module M00572, partly present)
1. Malonyl-[acyl-carrier protein] => Malonyl-[acp] methyl ester. S-Adenosyl-L-methionine + Malonyl-[acyl-carrier protein] <=> S-Adenosyl-L-homocysteine + Malonyl-[acp] methyl ester (R09543, EC 2.1.1.197). Catalysed by malonyl-CoA O-methyltransferase: NTU39_03005.
2. Malonyl-[acp] methyl ester => 3-Ketoglutaryl-[acp] methyl ester. Malonyl-[acp] methyl ester + Malonyl-[acyl-carrier protein] <=> 3-Ketoglutaryl-[acp] methyl ester + CO2 + Acyl-carrier protein (R10115, EC 2.3.1.179). Catalysed by 3-oxoacyl-[acyl-carrier-protein] synthase II: fabF (NTU39_22325).
3. 3-Ketoglutaryl-[acp] methyl ester => 3-Hydroxyglutaryl-[acp] methyl ester. 3-Ketoglutaryl-[acp] methyl ester + NADPH + H+ <=> 3-Hydroxyglutaryl-[acp] methyl ester + NADP+ (R10116, EC 1.1.1.100). Catalysed by 3-oxoacyl-[acyl-carrier protein] reductase: NTU39_07555, NTU39_11470, NTU39_13820, NTU39_13940, NTU39_15500, NTU39_17385, NTU39_19145, NTU39_20495, NTU39_21115, fabG (NTU39_22335).
4. 3-Hydroxyglutaryl-[acp] methyl ester => Enoylglutaryl-[acp] methyl ester. 3-Hydroxyglutaryl-[acp] methyl ester <=> Enoylglutaryl-[acp] methyl ester + H2O (R10117, EC 4.2.1.59). Catalysed by 3-hydroxyacyl-[acyl-carrier-protein] dehydratase: fabZ (NTU39_12185).
5. Enoylglutaryl-[acp] methyl ester => Glutaryl-[acp] methyl ester. Reaction R10118. No gene is listed for this step.
6. Glutaryl-[acp] methyl ester => 3-Ketopimeloyl-[acp] methyl ester. Glutaryl-[acp] methyl ester + Malonyl-[acyl-carrier protein] <=> 3-Ketopimeloyl-[acp] methyl ester + CO2 + Acyl-carrier protein (R10119, EC 2.3.1.179). Catalysed by 3-oxoacyl-[acyl-carrier-protein] synthase II: fabF.
7. 3-Ketopimeloyl-[acp] methyl ester => 3-Hydroxypimeloyl-[acp] methyl ester. 3-Ketopimeloyl-[acp] methyl ester + NADPH + H+ <=> 3-Hydroxypimeloyl-[acp] methyl ester + NADP+ (R10120, EC 1.1.1.100). Catalysed by 3-oxoacyl-[acyl-carrier protein] reductase: NTU39_07555, NTU39_11470, NTU39_13820, NTU39_13940, NTU39_15500, NTU39_17385, NTU39_19145, NTU39_20495, NTU39_21115, fabG.
8. 3-Hydroxypimeloyl-[acp] methyl ester => Enoylpimeloyl-[acp] methyl ester. 3-Hydroxypimeloyl-[acp] methyl ester <=> Enoylpimeloyl-[acp] methyl ester + H2O (R10121, EC 4.2.1.59). Catalysed by 3-hydroxyacyl-[acyl-carrier-protein] dehydratase: fabZ.
9. Enoylpimeloyl-[acp] methyl ester => Pimeloyl-[acyl-carrier protein] methyl ester. Reaction R10122. No gene is listed for this step.
10. Pimeloyl-[acyl-carrier protein] methyl ester => Pimeloyl-[acyl-carrier protein]. Reaction R09725. No gene is listed for this step.

NAD biosynthesis, tryptophan => quinolinate => NAD (module M00912, partly present)
1. L-Tryptophan => L-Formylkynurenine. L-Tryptophan + Oxygen <=> L-Formylkynurenine (R00678, EC 1.13.11.11). Catalysed by tryptophan 2,3-dioxygenase: kynA (NTU39_19610).
2. L-Formylkynurenine => L-Kynurenine. L-Formylkynurenine + H2O <=> Formate + L-Kynurenine (R01959, EC 3.5.1.9). Catalysed by arylformamidase: NTU39_09360, NTU39_18765; arylformamidase: kynB (NTU39_19600).
3. L-Kynurenine => 3-Hydroxy-L-kynurenine. Reaction R01960. No gene is listed for this step.
4. 3-Hydroxy-L-kynurenine => 3-Hydroxyanthranilate. 3-Hydroxy-L-kynurenine + H2O <=> 3-Hydroxyanthranilate + L-Alanine (R02668, EC 3.7.1.3). Catalysed by kynureninase: kynU (NTU39_19605).
5. 3-Hydroxyanthranilate => 2-Amino-3-carboxymuconate semialdehyde. 3-Hydroxyanthranilate + Oxygen <=> 2-Amino-3-carboxymuconate semialdehyde (R02665, EC 1.13.11.6). Catalysed by 3-hydroxyanthranilate 3,4-dioxygenase: NTU39_18750.
6. 2-Amino-3-carboxymuconate semialdehyde => Quinolinate. Quinolinate + H2O <=> 2-Amino-3-carboxymuconate semialdehyde (R04293). Non-enzymatic.
7. Quinolinate => Nicotinate D-ribonucleotide. Reaction R03348 (nadC), as in step 3 of module M00115.
8. Nicotinate D-ribonucleotide => Deamino-NAD+. Reaction R03005 (NTU39_20535), as in step 4 of module M00115.
9. Deamino-NAD+ => NAD+. Reaction R00257 (NTU39_07610), as in step 5 of module M00115.

Thiamine biosynthesis, prokaryotes, AIR (+ DXP/glycine) => TMP/TPP (module M00895, partly present)
1. Sulfur-carrier protein => Adenylyl-[sulfur-carrier protein]. Reaction R07459. No gene is listed for this step.
2. Adenylyl-[sulfur-carrier protein] => Thiocarboxy-[sulfur-carrier protein]. Reaction R07461. No gene is listed for this step.
3. New starting compound: Glycine => Iminoglycine. Glycine + Oxygen <=> Iminoglycine + Hydrogen peroxide (R07463, EC 1.4.3.19). Catalysed by glycine oxidase: NTU39_24815.
4. 1-Deoxy-D-xylulose 5-phosphate + Iminoglycine + Thiocarboxy-[sulfur-carrier protein] => 2-[(2R,5Z)-2-Carboxy-4-methylthiazol-5(2H)-ylidene]ethyl phosphate. 1-Deoxy-D-xylulose 5-phosphate + Iminoglycine + Thiocarboxy-[sulfur-carrier protein] <=> 2-[(2R,5Z)-2-Carboxy-4-methylthiazol-5(2H)-ylidene]ethyl phosphate + Sulfur-carrier protein + 2 H2O (R10247, EC 2.8.1.10). Catalysed by thiazole synthase: NTU39_24805.
5. 2-[(2R,5Z)-2-Carboxy-4-methylthiazol-5(2H)-ylidene]ethyl phosphate => 2-(2-Carboxy-4-methylthiazol-5-yl)ethyl phosphate. Reaction R09977. No gene is listed for this step.
6. New starting compound: Aminoimidazole ribotide => 4-Amino-2-methyl-5-(phosphooxymethyl)pyrimidine. Aminoimidazole ribotide + S-Adenosyl-L-methionine <=> 4-Amino-2-methyl-5-(phosphooxymethyl)pyrimidine + 5'-Deoxyadenosine + L-Methionine + Formate + CO (R03472, EC 4.1.99.17). Catalysed by phosphomethylpyrimidine synthase: thiC (NTU39_20685).
7. 4-Amino-2-methyl-5-(phosphooxymethyl)pyrimidine => 4-Amino-5-hydroxymethyl-2-methylpyrimidine diphosphate. ATP + 4-Amino-2-methyl-5-(phosphooxymethyl)pyrimidine <=> ADP + 4-Amino-5-hydroxymethyl-2-methylpyrimidine diphosphate (R04509, EC 2.7.4.7). Catalysed by hydroxymethylpyrimidine/phosphomethylpyrimidine kinase: thiD (NTU39_12030), NTU39_23060.
8. 4-Amino-5-hydroxymethyl-2-methylpyrimidine diphosphate + 2-(2-Carboxy-4-methylthiazol-5-yl)ethyl phosphate => Thiamin monophosphate. 4-Amino-5-hydroxymethyl-2-methylpyrimidine diphosphate + 2-(2-Carboxy-4-methylthiazol-5-yl)ethyl phosphate <=> Thiamin monophosphate + Diphosphate + CO2 (R10712, EC 2.5.1.3). Catalysed by thiamine-phosphate pyrophosphorylase: NTU39_24800.
9. Thiamin monophosphate => Thiamin diphosphate. ATP + Thiamin monophosphate <=> ADP + Thiamin diphosphate (R00617, EC 2.7.4.16). Catalysed by thiamine-monophosphate kinase: thiL (NTU39_23600).

Pyridoxal phosphate biosynthesis, erythrose-4P => pyridoxal-P (module M00124, partly present)
1. D-Erythrose 4-phosphate <=> 4-Phospho-D-erythronate. Reaction R01825. No gene is listed for this step.
2. 4-Phospho-D-erythronate <=> 2-Oxo-3-hydroxy-4-phosphobutanoate. Reaction R04210. No gene is listed for this step.
3. 2-Oxo-3-hydroxy-4-phosphobutanoate <=> O-Phospho-4-hydroxy-L-threonine. O-Phospho-4-hydroxy-L-threonine + 2-Oxoglutarate <=> 2-Oxo-3-hydroxy-4-phosphobutanoate + L-Glutamate (R05085, EC 2.6.1.52). Catalysed by phosphoserine aminotransferase: serC (NTU39_07225).
4. O-Phospho-4-hydroxy-L-threonine => 2-Amino-3-oxo-4-phosphonooxybutyrate. O-Phospho-4-hydroxy-L-threonine + NAD+ <=> 2-Amino-3-oxo-4-phosphonooxybutyrate + NADH + H+ (R05681, EC 1.1.1.262). Catalysed by 4-hydroxythreonine-4-phosphate dehydrogenase: pdxA (NTU39_23420).
5. 2-Amino-3-oxo-4-phosphonooxybutyrate => 3-Amino-2-oxopropyl phosphate. 2-Amino-3-oxo-4-phosphonooxybutyrate <=> 3-Amino-2-oxopropyl phosphate + CO2 (R07406, EC 1.1.1.262). Catalysed by 4-hydroxythreonine-4-phosphate dehydrogenase: pdxA.
6. 3-Amino-2-oxopropyl phosphate => Pyridoxine phosphate. 3-Amino-2-oxopropyl phosphate + 1-Deoxy-D-xylulose 5-phosphate <=> Pyridoxine phosphate + Orthophosphate + 2 H2O (R05838, EC 2.6.99.2). Catalysed by pyridoxine 5-phosphate synthase: pdxJ (NTU39_22270).
7. Pyridoxine phosphate => Pyridoxal phosphate. Pyridoxine phosphate + Oxygen <=> Hydrogen peroxide + Pyridoxal phosphate (R00278, EC 1.4.3.5). Catalysed by pyridoxamine 5'-phosphate oxidase: pdxH (NTU39_19500).

C1-unit interconversion, prokaryotes (module M00140, partly present)
1. Tetrahydrofolate => 5,10-Methylenetetrahydrofolate. 5,10-Methylenetetrahydrofolate + Glycine + H2O <=> Tetrahydrofolate + L-Serine (R00945, EC 2.1.2.1). Catalysed by glycine hydroxymethyltransferase: NTU39_18860.
2. 5,10-Methylenetetrahydrofolate <=> 5,10-Methenyltetrahydrofolate. 5,10-Methylenetetrahydrofolate + NADP+ <=> 5,10-Methenyltetrahydrofolate + NADPH (R01220, EC 1.5.1.5). Catalysed by methylenetetrahydrofolate dehydrogenase (NADP+) / methenyltetrahydrofolate cyclohydrolase: folD (NTU39_11080).
3. 5,10-Methenyltetrahydrofolate <=> 10-Formyltetrahydrofolate. 5,10-Methenyltetrahydrofolate + H2O <=> 10-Formyltetrahydrofolate + H+ (R01655, EC 3.5.4.9). Catalysed by methylenetetrahydrofolate dehydrogenase (NADP+) / methenyltetrahydrofolate cyclohydrolase: folD.
4. 10-Formyltetrahydrofolate => Tetrahydrofolate. Reaction R00943. No gene is listed for this step.

Further reactions
Uroporphyrinogen III => Precorrin 2. 2 S-Adenosyl-L-methionine + Uroporphyrinogen III <=> 2 S-Adenosyl-L-homocysteine + Precorrin 2 (R03194, EC 2.1.1.107). Catalysed by uroporphyrin-III C-methyltransferase: cobA (NTU39_07080), cobA (NTU39_20275); uroporphyrinogen III methyltransferase / synthase: NTU39_07525.
Sirohydrochlorin => Cobalt-sirohydrochlorin. Sirohydrochlorin + Cobalt ion <=> Cobalt-sirohydrochlorin + 2 H+ (R05807, EC 4.99.1.3). Catalysed by sirohydrochlorin cobaltochelatase: NTU39_07105.
Hydrogenobyrinate a,c diamide => Cob(II)yrinate a,c diamide. Hydrogenobyrinate a,c diamide + Cobalt ion + ATP + H2O <=> Cob(II)yrinate a,c diamide + Orthophosphate + ADP + H+ (R05227, EC 6.6.1.2). Catalysed by cobaltochelatase CobS: NTU39_04235; cobaltochelatase CobT: NTU39_04240.
Demethylmenaquinol => Menaquinol. Demethylmenaquinol + S-Adenosyl-L-methionine <=> Menaquinol + S-Adenosyl-L-homocysteine (R09736, EC 2.1.1.163). Catalysed by demethylmenaquinone methyltransferase / 2-methoxy-6-polyprenyl-1,4-benzoquinol methylase: ubiE.
D-Glucose 1-phosphate => UDP-glucose. UTP + D-Glucose 1-phosphate <=> Diphosphate + UDP-glucose (R00289, EC 2.7.7.9). Catalysed by UTP--glucose-1-phosphate uridylyltransferase: galU (NTU39_17640).
UDP-glucose => UDP-glucuronate. UDP-glucose + H2O + 2 NAD+ <=> UDP-glucuronate + 2 NADH + 2 H+ (R00286, EC 1.1.1.22). Catalysed by UDPglucose 6-dehydrogenase: NTU39_07275, NTU39_25725.
3-Aminopropanal => beta-Alanine. 3-Aminopropanal + NAD+ + H2O <=> beta-Alanine + NADH + H+ (R00904, EC 1.2.1.3). Catalysed by aldehyde dehydrogenase (NAD+): NTU39_05995, NTU39_07560, NTU39_12445, NTU39_18820.
8-Amino-7-(carboxyamino)nonanoate => Dethiobiotin. 8-Amino-7-(carboxyamino)nonanoate + ATP <=> Dethiobiotin + ADP + Orthophosphate (R12934, EC 6.3.3.3). Catalysed by dethiobiotin synthetase: bioD.
Chorismate => 4-Amino-4-deoxychorismate. Chorismate + L-Glutamine <=> 4-Amino-4-deoxychorismate + L-Glutamate (R01716, EC 2.6.1.85). Catalysed by para-aminobenzoate synthetase / 4-amino-4-deoxychorismate lyase: NTU39_21440.
4-Amino-4-deoxychorismate => 4-Aminobenzoate. 4-Amino-4-deoxychorismate <=> 4-Aminobenzoate + Pyruvate (R05553, EC 4.1.3.38). Catalysed by para-aminobenzoate synthetase / 4-amino-4-deoxychorismate lyase: NTU39_21440.
Phylloquinone => Phylloquinol. Phylloquinone + NADH + H+ <=> Phylloquinol + NAD+ (R03816, EC 1.6.5.2). Catalysed by NAD(P)H dehydrogenase (quinone): NTU39_22815; NAD(P)H dehydrogenase (quinone): wrbA (NTU39_16430), NTU39_19215, wrbA (NTU39_20670).
Heme => Heme O. Heme + H2O + trans,trans-Farnesyl diphosphate <=> Heme O + Diphosphate (R07411, EC 2.5.1.141). Catalysed by heme o synthase: cyoE (NTU39_03110).
Heme O => Heme A. Heme O + H2O + 2 Acceptor <=> Heme A + 2 Reduced acceptor (R07412, EC 1.17.99.9). Catalysed by heme a synthase: NTU39_03105.
GTP => 7,8-Dihydroneopterin 3'-triphosphate. GTP + H2O <=> 7,8-Dihydroneopterin 3'-triphosphate + Formate (R00424, EC 3.5.4.16). Catalysed by GTP cyclohydrolase IA: folE; GTP cyclohydrolase IB: folE2.
7,8-Dihydroneopterin 3'-triphosphate => 6-Pyruvoyltetrahydropterin. 7,8-Dihydroneopterin 3'-triphosphate <=> 6-Pyruvoyltetrahydropterin + Triphosphate (R04286, EC 4.2.3.12). Catalysed by 6-pyruvoyltetrahydropterin/6-carboxytetrahydropterin synthase: queD (NTU39_01295), NTU39_02230.
4-Methyl-5-(2-phosphooxyethyl)thiazole + 4-Amino-5-hydroxymethyl-2-methylpyrimidine diphosphate => Thiamin monophosphate. 4-Amino-5-hydroxymethyl-2-methylpyrimidine diphosphate + 4-Methyl-5-(2-phosphooxyethyl)thiazole <=> Diphosphate + Thiamin monophosphate (R03223, EC 2.5.1.3). Catalysed by thiamine-phosphate pyrophosphorylase: NTU39_24800.
Menaquinone => Menaquinol. Menaquinone + H+ + NADH <=> Menaquinol + NAD+ (R02964, EC 1.6.5.2). Catalysed by NAD(P)H dehydrogenase (quinone): NTU39_22815; NAD(P)H dehydrogenase (quinone): wrbA, NTU39_19215.
NAD+ => NADP+. ATP + NAD+ <=> ADP + NADP+ (R00104, EC 2.7.1.23). Catalysed by NAD+ kinase: NTU39_21490.
Dihydrofolate <=> Folate. Dihydrofolate + NAD+ <=> Folate + NADH + H+ (R02235, EC 1.5.1.3). Catalysed by dihydrofolate reductase: NTU39_09720.
Folate => Tetrahydrofolate. Tetrahydrofolate + 2 NAD+ <=> Folate + 2 NADH + 2 H+ (R00937, EC 1.5.1.3). Catalysed by dihydrofolate reductase: NTU39_09720.
Tetrahydrofolate <=> THF-L-glutamate. ATP + Tetrahydrofolate + L-Glutamate <=> ADP + Orthophosphate + THF-L-glutamate (R00942, EC 6.3.2.17). Catalysed by dihydrofolate synthase / folylpolyglutamate synthase: folC.
Folate => Tetrahydrofolate. Tetrahydrofolate + 2 NADP+ <=> Folate + 2 NADPH + 2 H+ (R00940, EC 1.5.1.3). Catalysed by dihydrofolate reductase: NTU39_09720.
Dihydrofolate <=> Folate. Dihydrofolate + NADP+ <=> Folate + NADPH + H+ (R02236, EC 1.5.1.3). Catalysed by dihydrofolate reductase: NTU39_09720.
4-Amino-5-hydroxymethyl-2-methylpyrimidine => 4-Amino-2-methyl-5-(phosphooxymethyl)pyrimidine. ATP + 4-Amino-5-hydroxymethyl-2-methylpyrimidine <=> ADP + 4-Amino-2-methyl-5-(phosphooxymethyl)pyrimidine (R03471, EC 2.7.1.49). Catalysed by hydroxymethylpyrimidine/phosphomethylpyrimidine kinase: thiD, NTU39_23060.
Enzyme N6-(dihydrolipoyl)lysine <=> Enzyme N6-(lipoyl)lysine. Enzyme N6-(dihydrolipoyl)lysine + NAD+ <=> Enzyme N6-(lipoyl)lysine + NADH + H+ (R07618, EC 1.8.1.4). Catalysed by dihydrolipoyl dehydrogenase: lpdA (NTU39_11110), lpdA (NTU39_16020).
Pyridoxal <=> Pyridoxal phosphate. ATP + Pyridoxal <=> ADP + Pyridoxal phosphate (R00174, EC 2.7.1.35). Catalysed by pyridoxine kinase: pdxY (NTU39_11320).
L-Methionine => S-Adenosyl-L-methionine. Orthophosphate + Diphosphate + S-Adenosyl-L-methionine <=> ATP + L-Methionine + H2O (R00177, EC 2.5.1.6). Catalysed by S-adenosylmethionine synthetase: metK (NTU39_01460).
Nicotinamide => Nicotinate. Nicotinamide + H2O <=> Nicotinate + Ammonia (R01268, EC 3.5.1.19). Catalysed by nicotinamidase/pyrazinamidase: pncA (NTU39_15350).
Nicotinate => Nicotinate D-ribonucleotide. Nicotinate D-ribonucleotide + Diphosphate + ADP + Orthophosphate <=> Nicotinate + 5-Phospho-alpha-D-ribose 1-diphosphate + ATP + H2O + H+ (R01724, EC 6.3.4.21). Catalysed by nicotinate phosphoribosyltransferase: pncB (NTU39_22450).
Cob(I)alamin => Cobamide coenzyme. ATP + Cob(I)alamin <=> Triphosphate + Cobamide coenzyme (R01492, EC 2.5.1.17). Catalysed by cob(I)alamin adenosyltransferase: NTU39_21525; cob(I)alamin adenosyltransferase: cobO.
Pyridoxine <=> Pyridoxine phosphate. ATP + Pyridoxine <=> ADP + Pyridoxine phosphate (R01909, EC 2.7.1.35). Catalysed by pyridoxine kinase: pdxY.
3-(4-Hydroxyphenyl)pyruvate => Homogentisate. 3-(4-Hydroxyphenyl)pyruvate + Oxygen <=> Homogentisate + CO2 (R02521, EC 1.13.11.27). Catalysed by 4-hydroxyphenylpyruvate dioxygenase: hppD (NTU39_04080).
L-Cysteine => [Enzyme]-S-sulfanylcysteine. [Enzyme]-cysteine + L-Cysteine <=> [Enzyme]-S-sulfanylcysteine + L-Alanine (R07460, EC 2.8.1.7). Catalysed by cysteine desulfurase: NTU39_10005.
7,8-Dihydrobiopterin => Tetrahydrobiopterin. Tetrahydrobiopterin + NADP+ <=> 7,8-Dihydrobiopterin + NADPH + H+ (R11765, EC 1.5.1.3). Catalysed by dihydrofolate reductase: NTU39_09720.
THF-polyglutamate <=> THF-polyglutamate. ATP + THF-polyglutamate(n) + L-Glutamate <=> ADP + Orthophosphate + THF-polyglutamate(n+1) (R04241, EC 6.3.2.17). Catalysed by dihydrofolate synthase / folylpolyglutamate synthase: folC.

Modules complete in this genome
Tetrahydrofolate biosynthesis, GTP => THF (M00126)
Adenine ribonucleotide biosynthesis, IMP => ADP,ATP (M00049)
Pyrimidine ribonucleotide biosynthesis, UMP => UDP/UTP,CDP/CTP (M00052)
NAD biosynthesis, aspartate => quinolinate => NAD (M00115)
Ubiquinone biosynthesis, prokaryotes, chorismate (+ polyprenyl-PP) => ubiquinol (M00117)
Glutathione biosynthesis, glutamate => glutathione (M00118)
Pantothenate biosynthesis, valine/L-aspartate => pantothenate (M00119)
Coenzyme A biosynthesis, pantothenate => CoA (M00120)
Cobalamin biosynthesis, cobyrinate a,c-diamide => cobalamin (M00122)
Biotin biosynthesis, pimeloyl-ACP/CoA => biotin (M00123)
Lipoic acid biosynthesis, plants and bacteria, octanoyl-ACP => dihydrolipoyl-E2/H (M00881)
Molybdenum cofactor biosynthesis, GTP => molybdenum cofactor (M00880)
